# De Novo Triacylglycerol Biosynthesis TG(20:4(5Z,8Z,11Z,14Z)/18:2(9Z,12Z)/22:5(7Z,10Z,13Z,16Z,19Z)) (SMP0167323)

Organism: Rattus norvegicus
Category: Metabolite Pathway / Metabolic
Propagated by homology from SMP0016142

## Summary
A triglyceride (TG, triacylglycerol, TAG, or triacylglyceride) is an ester derived from glycerol and three fatty acids. Triglycerides are the main constituents of body fat in humans and other animals, as well as vegetable fat. They are also present in the blood to enable the bidirectional transference of adipose fat and blood glucose from the liver, and are a major component of human skin oils. (Wikipedia) De novo biosynthesis of triglycerides is also known as the phosphatidic acid pathway, and it is mainly associated with the liver and adipose tissue. All membrane-localized enzymes are coloured dark green in the image. First, dihydroxyacetone phosphate (or glycerone phosphate) from glycolysis is used by the cytosolic enzyme glycerol-3-phosphate dehydrogenase [NAD(+)] to synthesize sn-glycerol 3-phosphate. Second, the mitochondrial outer membrane enzyme glycerol-3-phosphate acyltransferase esterifies an acyl-group to the sn-1 position of sn-glycerol 3-phosphate to form 1-acyl-sn-glycerol 3-phosphate (lysophosphatidic acid or LPA). The next three steps are localized to the endoplasmic reticulum membrane. The enzyme 1-acyl-sn-glycerol-3-phosphate acyltransferase converts LPA into phosphatidic acid (1,2-diacyl-sn-glycerol 3-phosphate) by esterifying an acyl-group to the sn-2 position of the glycerol backbone. Next, magnesium-dependent phosphatidate phosphatase catalyzes the conversion of phosphatidic acid into diacylglycerol. Last, the enzyme diacylglycerol O-acyltransferase synthesizes triacylglycerol from diacylglycerol and a fatty acyl-CoA.

## Proteins
Glycerol-3-phosphate dehydrogenase [NAD(+)], cytoplasmic (Gpd1, Q5I0F4)

## Metabolites
Arachidonyl-CoA; Clupanodonoyl-CoA; Coenzyme A; DG(20:4(5Z,8Z,11Z,14Z)/18:2(9Z,12Z)/0:0); Dihydroxyacetone phosphate; Glycerol 3-phosphate; Hydrogen Ion; Linoleoyl-CoA; LysoPA(20:4(5Z,8Z,11Z,14Z)/0:0); NAD; NADH; PA(20:4(5Z,8Z,11Z,14Z)/18:2(9Z,12Z)); Phosphate; TG(20:4(5Z,8Z,11Z,14Z)/18:2(9Z,12Z)/22:5(7Z,10Z,13Z,16Z,19Z))[iso6]; Water

## Reactions among these elements
1. Dihydroxyacetone phosphate + NADH => Glycerol 3-phosphate + NAD; catalysed by Glycerol-3-phosphate dehydrogenase [NAD(+)], cytoplasmic
2. Arachidonyl-CoA + Glycerol 3-phosphate => Coenzyme A + LysoPA(20:4(5Z,8Z,11Z,14Z)/0:0); catalysed by Glycerol-3-phosphate acyltransferase (Gpat2)
3. LysoPA(20:4(5Z,8Z,11Z,14Z)/0:0) + Linoleoyl-CoA => Coenzyme A + PA(20:4(5Z,8Z,11Z,14Z)/18:2(9Z,12Z)); catalysed by 1-Acyl-sn-glycerol-3-phosphate acyltransferase
4. PA(20:4(5Z,8Z,11Z,14Z)/18:2(9Z,12Z)) + Water => DG(20:4(5Z,8Z,11Z,14Z)/18:2(9Z,12Z)/0:0) + Phosphate; catalysed by Phosphatidate phosphatase
5. DG(20:4(5Z,8Z,11Z,14Z)/18:2(9Z,12Z)/0:0) + Clupanodonoyl-CoA => TG(20:4(5Z,8Z,11Z,14Z)/18:2(9Z,12Z)/22:5(7Z,10Z,13Z,16Z,19Z))[iso6] + Coenzyme A; catalysed by Diacylglycerol O-acyltransferase

## References
PMID 15057822, PMID 22673903